One subsystem of 28118.6 (emmamglass/PATHGENN), a genome-scale metabolic model of Odoribacter splanchnicus: 21 reactions and 23 genes.
The model file names no subsystems; reactions are grouped by the subsystem or pathway that their identifiers have in BiGG, VMH, KEGG or MetaCyc, so a group may be only a fragment of its pathway.
Gene identifiers with a prefix, such as mvn:Mevan_0172, appear to be sequence matches in KEGG and can belong to other species.

reaction | equation | compartment | EC | gene rule | PMID
Homoserine O-Succinyltransferase | L-Homoserine + Succinyl-CoA → O-Succinyl-L-homoserine + CoA | cytosol | 2.3.1.46 | mvn:Mevan_0172 | -
Acetyl-CoA:L-homoserine O-acetyltransferase | Acetyl-CoA + L-Homoserine → O-Acetyl-L-homoserine + CoA | cytosol | 2.3.1.31 | mvn:Mevan_0172 | -
5'-methylthioadenosine nucleosidase | H2O + 5-Methylthioadenosine ⇌ 5-Methylthio-D-ribose + Adenine | cytosol | 3.2.2.16, 3.2.2.9 | cbat:M666_14645 or osp:Odosp_0144 | -
S-Adenosyl-L-homocysteine homocysteinylribohydrolase | H2O + S-Adenosyl-homocysteine ⇌ S-Ribosylhomocysteine + Adenine | cytosol | 3.2.2.9 | cbat:M666_14645 or osp:Odosp_0144 | -
S-(5-deoxy-D-ribos-5-yl)-L-homocysteine homocysteine-lyase[(4S)-4,5-dihydroxypentan-2,3-dione-forming] | S-Ribosylhomocysteine → N-(3-Oxododecanoyl)homoserine lactone + Homocysteine | cytosol | 4.4.1.21 | osp:Odosp_0145 | -
5-Methyltetrahydrofolate:L-homocysteine S-methyltransferase | Homocysteine + 5-Methyltetrahydrofolate ⇌ L-Methionine + Tetrahydrofolate | cytosol | 2.1.1.13 | daa:AKL17_2636 or osp:Odosp_3416 | -
L-methionine:oxidized-thioredoxin S-oxidoreductase | H2O + L-Methionine + trdox ⇌ L-Methionine S-oxide + trdrd | cytosol | 1.8.4.13, 1.8.4.14 | osp:Odosp_0606 | -
Methionine Adenosyltransferase | H2O + ATP + L-Methionine → Phosphate + PPi + S-Adenosyl-L-methionine + H+ | cytosol | 2.5.1.6 | osp:Odosp_2207 | -
DNA (cytosine-5-)-methyltransferase | DNA cytosine + S-Adenosyl-L-methionine ⇌ DNA 5-methylcytosine + S-Adenosyl-homocysteine + H+ | cytosol | 2.1.1.37 | echg:FY206_05140 or osp:Odosp_1261 or dsw:QR90_05065 or mgy:MGMSRv2__4029 | -
ADENOSYLHOMOCYSTEINASE-RXN | H2O + S-Adenosyl-homocysteine ⇌ Homocysteine + Adenosine | cytosol | 3.3.1.1 | osp:Odosp_1429 | -
5-Methyltetrahydropteroyltriglutamate---Homocysteine S-Methyltransferase | Homocysteine + 5-Methyltetrahydropteroyltri-L-glutamate → L-Methionine + Tetrahydropteroyltri-L-glutamate | cytosol | 2.1.1.14 | osp:Odosp_2055 | -
(R)-2-hydroxyacid:NAD+ oxidoreductase | (2R)-3-Sulfolactate + NAD ⇌ NADH + H+ + 3-Sulfopyruvate | cytosol | 1.1.1.272, 1.1.1.337 | osp:Odosp_3284 | -
L-Cysteate:2-oxoglutarate aminotransferase | 2-Oxoglutarate + L-Cysteate ⇌ 3-Sulfopyruvate + L-Glutamate | cytosol | 2.6.1.1 | osp:Odosp_3285 or gac:GACE_1453 or osp:Odosp_2707 | -
3-Sulfino-L-Alanine:2-Oxoglutarate Aminotransferase | 2-Oxoglutarate + 3-Sulfinoalanine ⇌ 3-Sulfinopyruvate + L-Glutamate | cytosol | 2.6.1.1 | osp:Odosp_3285 or gac:GACE_1453 or osp:Odosp_2707 | -
CGT | Mercaptopyruvate + L-Glutamate ⇌ 2-Oxoglutarate + L-Cysteine | cytosol | 2.6.1.1, 2.6.1.3 | osp:Odosp_3285 or gac:GACE_1453 or osp:Odosp_2707 | -
L-Cysteine Hydrogen-Sulfide-Lyase (Deaminating; Pyruvate-Forming) | H2O + L-Cysteine → NH3 + Pyruvate + H+ + H2S | cytosol | 4.1.99.1, 4.4.1.1, 4.4.1.28 | mvu:Metvu_0638 or osp:Odosp_1390 | -
L-Cystine L-Cysteine-Lyase (Deaminating) | L-Cystine + H2O ⇌ Thiocysteine + NH3 + Pyruvate | cytosol | 4.4.1.1, 4.4.1.8 | osp:Odosp_1390 | -
Cysteine Synthase | H2S + O-Acetyl-L-serine → Acetate + L-Cysteine | cytosol | 2.5.1.47, 2.5.1.65 | pfla:Pflav_073950 | -
L-Serine hydro-lyase (deaminating) | L-Serine ⇌ Dehydroalanine + H2O | cytosol | 4.3.1.17 | osp:Odosp_0658 | -
5-Methylthio-5-deoxy-D-ribose-1-phosphate ketol-isomerase | methylthioribose-1-phosphate ⇌ methylthioribulose-1-phosphate | cytosol | 5.3.1.23 | osp:Odosp_2209 | -
Beta-cystathionase | H2O + (2R)-2-azaniumyl-4-{[(2R)-2-azaniumyl-2-carboxylatoethyl]sulfanyl}butanoate → NH3 + Pyruvate + Homocysteine | cytosol | 4.4.1.8 | osp:Odosp_1390 | -

Genes: daa:AKL17_2636, osp:Odosp_3416, osp:Odosp_0606, osp:Odosp_2207, echg:FY206_05140, osp:Odosp_1261, dsw:QR90_05065, mgy:MGMSRv2__4029, mvn:Mevan_0172, mvu:Metvu_0638, osp:Odosp_1390, osp:Odosp_3285, gac:GACE_1453, osp:Odosp_2707, cbat:M666_14645, osp:Odosp_0144, osp:Odosp_3284, osp:Odosp_2055, osp:Odosp_1429, osp:Odosp_0658, pfla:Pflav_073950, osp:Odosp_2209, osp:Odosp_0145

Subsystem: Cysteine and methionine metabolism